One subsystem of AGORA2 Staphylococcus sp HGB0015, a genome-scale metabolic model of Staphylococcus sp HGB0015, version 2.01: 114 reactions and 109 genes.

1. Demand for ATP, Cytosolic
   ATP + H2O => ADP + H+ + phosphate  (cytosol)

2. DNA replication
   => DNA replication  (cytosol)
   Genes: (HMPREF1208_RS05180 and (HMPREF1208_RS07225 or HMPREF1208_RS11055) and HMPREF1208_RS04760 and HMPREF1208_RS11455 and HMPREF1208_RS07420 and HMPREF1208_RS04285 and HMPREF1208_RS04280 and HMPREF1208_RS07390 and HMPREF1208_RS03165 and HMPREF1208_RS04205 and HMPREF1208_RS05260 and HMPREF1208_RS07395 and HMPREF1208_RS07415 and HMPREF1208_RS03070 and HMPREF1208_RS06760 and HMPREF1208_RS02950) or HMPREF1208_RS04635 or (HMPREF1208_RS06365 or HMPREF1208_RS03240)

3. Protein biosynthesis
   => Protein biosynthesis  (cytosol)
   Genes: (HMPREF1208_RS04755 and HMPREF1208_RS03010 and HMPREF1208_RS05085 and HMPREF1208_RS02625 and HMPREF1208_RS10405 and HMPREF1208_RS10465 and HMPREF1208_RS10525 and HMPREF1208_RS00105 and HMPREF1208_RS01870 and HMPREF1208_RS06400 and HMPREF1208_RS04895 and HMPREF1208_RS10495 and HMPREF1208_RS03285 and HMPREF1208_RS10450 and HMPREF1208_RS10455 and HMPREF1208_RS04960 and HMPREF1208_RS05550 and HMPREF1208_RS02610 and HMPREF1208_RS00450 and HMPREF1208_RS02620 and HMPREF1208_RS07470 and HMPREF1208_RS02970 and HMPREF1208_RS05175 and HMPREF1208_RS10460 and (HMPREF1208_RS03630 or HMPREF1208_RS11610 or HMPREF1208_RS04545) and HMPREF1208_RS10425 and HMPREF1208_RS10485 and HMPREF1208_RS10435 and HMPREF1208_RS07435 and HMPREF1208_RS10410 and HMPREF1208_RS10505 and HMPREF1208_RS05030 and HMPREF1208_RS03090 and HMPREF1208_RS05405 and HMPREF1208_RS10440 and HMPREF1208_RS05040 and HMPREF1208_RS10530 and HMPREF1208_RS03195 and HMPREF1208_RS10490 and HMPREF1208_RS05155 and HMPREF1208_RS07230 and HMPREF1208_RS05160 and HMPREF1208_RS00145 and HMPREF1208_RS00095 and HMPREF1208_RS00180 and HMPREF1208_RS03105 and HMPREF1208_RS07220 and HMPREF1208_RS10570 and HMPREF1208_RS07385 and HMPREF1208_RS10500 and HMPREF1208_RS00150 and HMPREF1208_RS10415 and HMPREF1208_RS10535 and HMPREF1208_RS04955 and HMPREF1208_RS10420 and HMPREF1208_RS10445 and HMPREF1208_RS04120 and HMPREF1208_RS10470 and (HMPREF1208_RS10475 or HMPREF1208_RS03635) and HMPREF1208_RS05355 and HMPREF1208_RS10930 and HMPREF1208_RS11425 and HMPREF1208_RS02850 and HMPREF1208_RS10430 and HMPREF1208_RS00185 and HMPREF1208_RS10480 and HMPREF1208_RS04705 and HMPREF1208_RS06410 and HMPREF1208_RS11290 and HMPREF1208_RS06405 and HMPREF1208_RS10575 and HMPREF1208_RS10545) or HMPREF1208_RS00155 or HMPREF1208_RS11370 or HMPREF1208_RS00175 or HMPREF1208_RS11330 or HMPREF1208_RS00140

4. RNA transcription
   => RNA transcription  (cytosol)
   Genes: HMPREF1208_RS07520 and HMPREF1208_RS03250 and HMPREF1208_RS04630 and HMPREF1208_RS10540 and (HMPREF1208_RS00170 or HMPREF1208_RS00165) and (HMPREF1208_RS00165 or HMPREF1208_RS00170) and HMPREF1208_RS03065 and HMPREF1208_RS07515 and HMPREF1208_RS07380

Boundary reactions, cytosol, both ways: 4,5-dihydroxy-2,3-pentanedione; Produced biomass; Peptidoglycan polymer (n-1 subunits).

Boundary reactions, cytosol, leaves the system: teichuronic acid (GlcA + GalNac, 45 repeating unit).

Boundary reactions, extracellular space, both ways: 1,2-Diacyl-sn-glycerol (dioctadecanoyl, n-C18:0); Acetate; Acetaldehyde; N-acetyl-D-glucosamine; Adenosine; 2-Oxoglutarate; D-alanine; L-alanine; Arbutin; L-arginine; Arsenobetaine; L-asparagine; L-aspartate; Biotin; benzoate; Benzamide; calcium(2+); Cadmium; Choline; Choline sulfate; Citrate; Chloride; Carbon dioxide; Co2+; crotonobetaine; Cu2+; Cytidine; 2-deoxyadenosine; Deoxycytidine; Deoxyguanosine; Deoxyinosine; Deoxyuridine; Ethanol; Fe2+; Fe3+; Ferrichrome; Formate; D-Fructose; galactitol; D-Glucosamine; gamma-butyrobetaine; glycolaldehyde; D-glucose; D-gluconate; L-glutamate; glycine betaine; Glycerol; Glycerol 3-phosphate; Gly-Cys; Reduced glutathione; proton; Water; Hg2+; L-histidine; Hypoxanthine; L-isoleucine; Inosine; potassium; L-lactate; Lactose; L-lysine; L-malate; Maltose; D-Mannose; Melibiose; D-Methionine; L-methionine; L-methionine-R-sulfoxide; L-Methionine Sulfoxide; magnesium; Mn2+; D-Mannitol; Sodium; Ammonium; nickel; Nitrite; Nitrate; O2; Ornithine; oxalate(2-); Lead; L-phenylalanine; Protoheme; hydrogenphosphate; Diphosphate; L-proline; Putrescine; D-ribose; Riboflavin; Salicin; D-glucitol; Siroheme; sulfate; Spermidine; Succinate; Sucrose; Thiamin; Thymidine; Trehalose; L-tryptophan; uracil; Urea; Uridine; L-valine; Xanthine; Zinc.

Subsystem: Exchange/demand reaction